A KEGG organism pathway
Organism: Arcobacter venerupis (Prokaryotes > Bacteria > Campylobacterota > Arcobacter) (part 2 of 6)
Genes are placed on KEGG's reference pathway by orthology. The organism may not use every step.

Reaction sequence 10:
Step 7: 5-O-(1-Carboxyvinyl)-3-phosphoshikimate <=> Chorismate. 5-O-(1-Carboxyvinyl)-3-phosphoshikimate <=> Chorismate + Orthophosphate (R01714, EC 4.2.3.5). Catalysed by chorismate synthase: aroC (AVENP_2237).

Reaction sequence 11:
Step 1: Oxaloacetate + Acetyl-CoA <=> Citrate. Citrate + CoA <=> Acetyl-CoA + H2O + Oxaloacetate (R00351, EC 2.3.3.1, 2.3.3.5). Catalysed by citrate synthase: gltA (AVENP_0466); 2-methylcitrate synthase: prpC (AVENP_0425).
Step 2: Citrate <=> Isocitrate. Citrate <=> cis-Aconitate + H2O (R01325, EC 4.2.1.3). Catalysed by aconitate hydratase 2 / 2-methylisocitrate dehydratase: acnB (AVENP_1219). Then: Isocitrate <=> cis-Aconitate + H2O (R01900, EC 4.2.1.3). Catalysed by aconitate hydratase 2 / 2-methylisocitrate dehydratase: acnB. Alternatively: Citrate <=> Isocitrate (R01324, EC 4.2.1.3). Catalysed by aconitate hydratase 2 / 2-methylisocitrate dehydratase: acnB.
Step 3: Isocitrate <=> 2-Oxoglutarate. Isocitrate + NADP+ <=> Oxalosuccinate + NADPH + H+ (R01899, EC 1.1.1.42). Catalysed by isocitrate dehydrogenase: icd (AVENP_1476). Then: Oxalosuccinate <=> 2-Oxoglutarate + CO2 (R00268, EC 1.1.1.42). Catalysed by isocitrate dehydrogenase: icd. Alternatively: Isocitrate + NADP+ <=> 2-Oxoglutarate + CO2 + NADPH + H+ (R00267, EC 1.1.1.42). Catalysed by isocitrate dehydrogenase: icd.

Reaction sequence 12:
Step 1: D-Fructose 6-phosphate <=> D-Glucosamine 6-phosphate. L-Glutamine + D-Fructose 6-phosphate <=> L-Glutamate + D-Glucosamine 6-phosphate (R00768, EC 2.6.1.16). Catalysed by glutamine---fructose-6-phosphate transaminase (isomerizing): glmS (AVENP_0683).
Step 2: D-Glucosamine 6-phosphate <=> alpha-D-Glucosamine 1-phosphate. alpha-D-Glucosamine 1-phosphate <=> D-Glucosamine 6-phosphate (R02060, EC 5.4.2.10). Catalysed by phosphoglucosamine mutase: glmM (AVENP_0254).
Step 3: alpha-D-Glucosamine 1-phosphate <=> N-Acetyl-alpha-D-glucosamine 1-phosphate. Acetyl-CoA + alpha-D-Glucosamine 1-phosphate <=> CoA + N-Acetyl-alpha-D-glucosamine 1-phosphate (R05332, EC 2.3.1.157). Catalysed by bifunctional UDP-N-acetylglucosamine pyrophosphorylase / glucosamine-1-phosphate N-acetyltransferase: glmU (AVENP_2911).
Step 4: N-Acetyl-alpha-D-glucosamine 1-phosphate <=> UDP-N-acetyl-alpha-D-glucosamine. UTP + N-Acetyl-alpha-D-glucosamine 1-phosphate <=> Diphosphate + UDP-N-acetyl-alpha-D-glucosamine (R00416, EC 2.7.7.23). Catalysed by bifunctional UDP-N-acetylglucosamine pyrophosphorylase / glucosamine-1-phosphate N-acetyltransferase: glmU.
Step 5: UDP-N-acetyl-alpha-D-glucosamine <=> UDP-N-acetyl-3-(1-carboxyvinyl)-D-glucosamine. Phosphoenolpyruvate + UDP-N-acetyl-alpha-D-glucosamine <=> UDP-N-acetyl-3-(1-carboxyvinyl)-D-glucosamine + Orthophosphate (R00660, EC 2.5.1.7). Catalysed by UDP-N-acetylglucosamine 1-carboxyvinyltransferase: murA (AVENP_2491).
Step 6: UDP-N-acetyl-3-(1-carboxyvinyl)-D-glucosamine <=> UDP-N-acetylmuramate. UDP-N-acetylmuramate + NAD+ <=> UDP-N-acetyl-3-(1-carboxyvinyl)-D-glucosamine + NADH + H+ (R03191, EC 1.3.1.98). Catalysed by UDP-N-acetylmuramate dehydrogenase: murB (AVENP_2955). Alternatively: UDP-N-acetylmuramate + NADP+ <=> UDP-N-acetyl-3-(1-carboxyvinyl)-D-glucosamine + NADPH + H+ (R03192, EC 1.3.1.98). Catalysed by UDP-N-acetylmuramate dehydrogenase: murB.

Reaction sequence 13:
Step 1: Chorismate <=> Anthranilate. Chorismate + Ammonia <=> Anthranilate + Pyruvate + H2O (R00985, EC 4.1.3.27). Catalysed by anthranilate synthase component I: trpE (AVENP_0907); anthranilate synthase component II: trpG (AVENP_2680). Alternatively: Chorismate + L-Glutamine <=> Anthranilate + Pyruvate + L-Glutamate (R00986, EC 4.1.3.27). Catalysed by anthranilate synthase component I: trpE; anthranilate synthase component II: trpG.
Step 2: Anthranilate <=> N-(5-Phospho-D-ribosyl)anthranilate. N-(5-Phospho-D-ribosyl)anthranilate + Diphosphate <=> Anthranilate + 5-Phospho-alpha-D-ribose 1-diphosphate (R01073, EC 2.4.2.18). Catalysed by anthranilate phosphoribosyltransferase: AVENP_0514, trpD (AVENP_1537).
Step 3: N-(5-Phospho-D-ribosyl)anthranilate <=> 1-(2-Carboxyphenylamino)-1-deoxy-D-ribulose 5-phosphate (R03509, EC 5.3.1.24). Catalysed by phosphoribosylanthranilate isomerase: trpF (AVENP_2059).
Step 4: 1-(2-Carboxyphenylamino)-1-deoxy-D-ribulose 5-phosphate <=> Indoleglycerol phosphate. 1-(2-Carboxyphenylamino)-1-deoxy-D-ribulose 5-phosphate <=> Indoleglycerol phosphate + CO2 + H2O (R03508, EC 4.1.1.48). Catalysed by indole-3-glycerol phosphate synthase: trpC (AVENP_2049).
Step 5: Indoleglycerol phosphate <=> L-Tryptophan. L-Serine + Indoleglycerol phosphate <=> L-Tryptophan + D-Glyceraldehyde 3-phosphate + H2O (R02722, EC 4.2.1.20). Catalysed by tryptophan synthase alpha chain: trpA (AVENP_3021); tryptophan synthase beta chain: trpB1 (AVENP_0948), trpB2 (AVENP_1513).

Reaction sequence 14:
Step 1: L-Glutamate <=> N-Acetyl-L-glutamate. Acetyl-CoA + L-Glutamate <=> CoA + N-Acetyl-L-glutamate (R00259, EC 2.3.1.1). Catalysed by amino-acid N-acetyltransferase: AVENP_1852; glutamate N-acetyltransferase / amino-acid N-acetyltransferase: argJ (AVENP_2439).
Step 2: N-Acetyl-L-glutamate <=> N-Acetyl-L-glutamate 5-phosphate. ATP + N-Acetyl-L-glutamate <=> ADP + N-Acetyl-L-glutamate 5-phosphate (R02649, EC 2.7.2.8). Catalysed by acetylglutamate kinase: argB (AVENP_2726).
Step 3: N-Acetyl-L-glutamate 5-phosphate <=> N-Acetyl-L-glutamate 5-semialdehyde. N-Acetyl-L-glutamate 5-semialdehyde + Orthophosphate + NADP+ <=> N-Acetyl-L-glutamate 5-phosphate + NADPH + H+ (R03443, EC 1.2.1.38). Catalysed by N-acetyl-gamma-glutamyl-phosphate reductase: argC (AVENP_0876), argCII (AVENP_1889).
Step 4: N-Acetyl-L-glutamate 5-semialdehyde <=> N-Acetylornithine. N-Acetylornithine + 2-Oxoglutarate <=> N-Acetyl-L-glutamate 5-semialdehyde + L-Glutamate (R02283, EC 2.6.1.11). Catalysed by acetylornithine/N-succinyldiaminopimelate aminotransferase: argD, argDII.
Step 5: N-Acetylornithine <=> L-Ornithine. N-Acetylornithine + L-Glutamate <=> L-Ornithine + N-Acetyl-L-glutamate (R02282, EC 2.3.1.35). Catalysed by glutamate N-acetyltransferase / amino-acid N-acetyltransferase: argJ.

Reaction sequence 15:
Step 1: IMP <=> Xanthosine 5'-phosphate. IMP + NAD+ + H2O <=> Xanthosine 5'-phosphate + NADH + H+ (R01130, EC 1.1.1.205). Catalysed by IMP dehydrogenase: guaB (AVENP_1355).
Step 2: Xanthosine 5'-phosphate <=> GMP. ATP + Xanthosine 5'-phosphate + Ammonia <=> AMP + Diphosphate + GMP (R01230, EC 6.3.5.2). Catalysed by GMP synthase (glutamine-hydrolysing): AVENP_1183, guaA (AVENP_1960). Alternatively: ATP + Xanthosine 5'-phosphate + L-Glutamine + H2O <=> AMP + Diphosphate + GMP + L-Glutamate (R01231, EC 6.3.5.2). Catalysed by GMP synthase (glutamine-hydrolysing): AVENP_1183, guaA.
Step 3: GMP <=> GDP. ATP + GMP <=> ADP + GDP (R00332, EC 2.7.4.8). Catalysed by guanylate kinase: gmk (AVENP_0777).
Step 4: GDP <=> GTP. ATP + GDP <=> ADP + GTP (R00330, EC 2.7.4.6). Catalysed by nucleoside-diphosphate kinase: ndk.

Reaction sequence 16:
Step 1: UMP <=> UDP. ATP + UMP <=> ADP + UDP (R00158, EC 2.7.4.22). Catalysed by uridylate kinase: pyrH (AVENP_0903).
Step 2: UDP <=> UTP. ATP + UDP <=> ADP + UTP (R00156, EC 2.7.4.6). Catalysed by nucleoside-diphosphate kinase: ndk.
Step 3: UTP <=> CTP. ATP + UTP + Ammonia <=> ADP + Orthophosphate + CTP (R00571, EC 6.3.4.2). Catalysed by CTP synthase: pyrG (AVENP_3005). Alternatively: ATP + UTP + L-Glutamine + H2O <=> ADP + Orthophosphate + CTP + L-Glutamate (R00573, EC 6.3.4.2). Catalysed by CTP synthase: pyrG.
Step 4: CTP <=> CDP. ATP + CDP <=> ADP + CTP (R00570, EC 2.7.4.6). Catalysed by nucleoside-diphosphate kinase: ndk.

Reaction sequence 17:
Step 1: L-Aspartate <=> 4-Phospho-L-aspartate. Reaction R00480 (lysC, AVENP_2281), as in step 1 of reaction sequence 5.
Step 2: 4-Phospho-L-aspartate <=> L-Aspartate 4-semialdehyde. Reaction R02291 (asd), as in step 2 of reaction sequence 5.
Step 3: L-Aspartate 4-semialdehyde <=> L-2,4-Diaminobutanoate. L-Glutamate + L-Aspartate 4-semialdehyde <=> 2-Oxoglutarate + L-2,4-Diaminobutanoate (R06977, EC 2.6.1.76). Catalysed by diaminobutyrate-2-oxoglutarate transaminase: ectB (AVENP_2278).
Step 4: L-2,4-Diaminobutanoate <=> N(gamma)-Acetyldiaminobutyrate. L-2,4-Diaminobutanoate + Acetyl-CoA <=> N(gamma)-Acetyldiaminobutyrate + CoA (R06978, EC 2.3.1.178). Catalysed by L-2,4-diaminobutyric acid acetyltransferase: ectA (AVENP_2277).
Step 5: N(gamma)-Acetyldiaminobutyrate <=> Ectoine. N(gamma)-Acetyldiaminobutyrate <=> H2O + Ectoine (R06979, EC 4.2.1.108). Catalysed by L-ectoine synthase: ectC (AVENP_2279).

Reaction sequence 18:
Step 1: L-Aspartate <=> Iminoaspartate. L-Aspartate + Oxygen <=> Iminoaspartate + Hydrogen peroxide (R00481, EC 1.4.3.16). Catalysed by L-aspartate oxidase: nadB (AVENP_1962).
Step 2: Iminoaspartate <=> Quinolinate. Quinolinate + 2 H2O + Orthophosphate <=> Iminoaspartate + Glycerone phosphate (R04292, EC 2.5.1.72). Catalysed by quinolinate synthase: nadA (AVENP_2761).
Step 3: Quinolinate <=> Nicotinate D-ribonucleotide. Nicotinate D-ribonucleotide + Diphosphate + CO2 <=> Quinolinate + 5-Phospho-alpha-D-ribose 1-diphosphate (R03348, EC 2.4.2.19). Catalysed by nicotinate-nucleotide pyrophosphorylase (carboxylating): nadC (AVENP_2760).
Step 4: Nicotinate D-ribonucleotide <=> Deamino-NAD+. ATP + Nicotinate D-ribonucleotide <=> Diphosphate + Deamino-NAD+ (R03005, EC 2.7.7.18). Catalysed by nicotinate-nucleotide adenylyltransferase: nadD (AVENP_2812).
Step 5: Deamino-NAD+ <=> NAD+. ATP + Deamino-NAD+ + Ammonia <=> AMP + Diphosphate + NAD+ (R00189, EC 6.3.1.5). Catalysed by NAD+ synthase: nadE (AVENP_1566).

Reaction sequence 19:
Step 1: D-Fructose 6-phosphate + D-Glyceraldehyde 3-phosphate <=> D-Erythrose 4-phosphate + D-Xylulose 5-phosphate (R01067, EC 2.2.1.1). Catalysed by transketolase: tkt (AVENP_0308).
Step 2: D-Erythrose 4-phosphate + D-Fructose 6-phosphate <=> Sedoheptulose 7-phosphate + D-Glyceraldehyde 3-phosphate. Sedoheptulose 7-phosphate + D-Glyceraldehyde 3-phosphate <=> D-Erythrose 4-phosphate + D-Fructose 6-phosphate (R08575, EC 2.2.1.2). Catalysed by transaldolase: tal (AVENP_0361).
Step 3: Sedoheptulose 7-phosphate + D-Glyceraldehyde 3-phosphate <=> D-Ribose 5-phosphate + D-Xylulose 5-phosphate (R01641, EC 2.2.1.1). Catalysed by transketolase: tkt.
Step 4: D-Xylulose 5-phosphate <=> D-Ribulose 5-phosphate. D-Ribulose 5-phosphate <=> D-Xylulose 5-phosphate (R01529, EC 5.1.3.1). Catalysed by ribulose-phosphate 3-epimerase: rpe (AVENP_2060).
Step 5: D-Ribulose 5-phosphate <=> D-Ribose 5-phosphate. D-Ribose 5-phosphate <=> D-Ribulose 5-phosphate (R01056, EC 5.3.1.6). Catalysed by ribose 5-phosphate isomerase B: rpiB (AVENP_0891).

Reaction sequence 20:
Step 1: Pantothenate <=> D-4'-Phosphopantothenate. ATP + Pantothenate <=> ADP + D-4'-Phosphopantothenate (R03018, EC 2.7.1.33). Catalysed by type III pantothenate kinase: coaX (AVENP_0477).
Step 2: D-4'-Phosphopantothenate <=> (R)-4'-Phosphopantothenoyl-L-cysteine. CTP + D-4'-Phosphopantothenate + L-Cysteine <=> CMP + Diphosphate + (R)-4'-Phosphopantothenoyl-L-cysteine (R04231, EC 6.3.2.5). Catalysed by phosphopantothenoylcysteine decarboxylase / phosphopantothenate---cysteine ligase: dfp (AVENP_2910).
Step 3: (R)-4'-Phosphopantothenoyl-L-cysteine <=> Pantetheine 4'-phosphate. (R)-4'-Phosphopantothenoyl-L-cysteine <=> Pantetheine 4'-phosphate + CO2 (R03269, EC 4.1.1.36). Catalysed by phosphopantothenoylcysteine decarboxylase / phosphopantothenate---cysteine ligase: dfp.
Step 4: Pantetheine 4'-phosphate <=> Dephospho-CoA. ATP + Pantetheine 4'-phosphate <=> Diphosphate + Dephospho-CoA (R03035, EC 2.7.7.3). Catalysed by pantetheine-phosphate adenylyltransferase: coaD (AVENP_1867).
Step 5: Dephospho-CoA <=> CoA. ATP + Dephospho-CoA <=> ADP + CoA (R00130, EC 2.7.1.24). Catalysed by dephospho-CoA kinase: coaE (AVENP_0170).

Reaction sequence 21:
Step 1: Pimeloyl-[acyl-carrier protein] <=> 8-Amino-7-oxononanoate. Pimeloyl-[acyl-carrier protein] + L-Alanine <=> 8-Amino-7-oxononanoate + Acyl-carrier protein + CO2 (R10124, EC 2.3.1.47). Catalysed by 8-amino-7-oxononanoate synthase: bioF (AVENP_0388).
Step 2: New starting compound: Pimeloyl-CoA <=> 8-Amino-7-oxononanoate. Pimeloyl-CoA + L-Alanine <=> 8-Amino-7-oxononanoate + CoA + CO2 (R03210, EC 2.3.1.47). Catalysed by 8-amino-7-oxononanoate synthase: bioF.
Step 3: 8-Amino-7-oxononanoate <=> 7,8-Diaminononanoate. S-Adenosyl-L-methionine + 8-Amino-7-oxononanoate <=> S-Adenosyl-4-methylthio-2-oxobutanoate + 7,8-Diaminononanoate (R03231, EC 2.6.1.62). Catalysed by adenosylmethionine---8-amino-7-oxononanoate aminotransferase: bioA (AVENP_2265).
Step 4: 7,8-Diaminononanoate <=> Dethiobiotin. ATP + 7,8-Diaminononanoate + CO2 <=> ADP + Orthophosphate + Dethiobiotin (R03182, EC 6.3.3.3). Catalysed by dethiobiotin synthetase: bioD (AVENP_2535).
Step 5: Dethiobiotin <=> Biotin. Dethiobiotin + Sulfur donor + 2 S-Adenosyl-L-methionine + 2 e- + 2 H+ <=> Biotin + 2 L-Methionine + 2 5'-Deoxyadenosine (R01078, EC 2.8.1.6). Catalysed by biotin synthase: bioB (AVENP_2952).

Reaction sequence 22:
Step 1: GTP <=> (8S)-3',8-Cyclo-7,8-dihydroguanosine 5'-triphosphate. GTP + S-Adenosyl-L-methionine + Reduced acceptor <=> (8S)-3',8-Cyclo-7,8-dihydroguanosine 5'-triphosphate + 5'-Deoxyadenosine + L-Methionine + Acceptor (R09394, EC 4.1.99.22). Catalysed by GTP 3',8-cyclase: moaA (AVENP_0515).
Step 2: (8S)-3',8-Cyclo-7,8-dihydroguanosine 5'-triphosphate <=> Precursor Z. (8S)-3',8-Cyclo-7,8-dihydroguanosine 5'-triphosphate + H2O <=> Precursor Z + Diphosphate (R11372, EC 4.6.1.17). Catalysed by cyclic pyranopterin monophosphate synthase: moaC (AVENP_3016).
Step 3: Precursor Z <=> Molybdopterin. Precursor Z + 2 Thiocarboxy-[sulfur-carrier protein] <=> Molybdopterin + 2 Sulfur-carrier protein (R09395, EC 2.8.1.12). Catalysed by molybdopterin synthase catalytic subunit: moaE (AVENP_2662).
Step 4: Molybdopterin <=> Adenylated molybdopterin. ATP + Molybdopterin <=> Diphosphate + Adenylated molybdopterin (R09726, EC 2.7.7.75). Catalysed by molybdopterin adenylyltransferase: mogA (AVENP_1406).
Step 5: Adenylated molybdopterin <=> Molybdoenzyme molybdenum cofactor. Adenylated molybdopterin + Molybdate <=> Molybdoenzyme molybdenum cofactor + AMP + H2O (R09735, EC 2.10.1.1). Catalysed by molybdopterin molybdotransferase: moeA1 (AVENP_1729), moeA2 (AVENP_2734).

Reaction sequence 23:
Step 1: Chorismate <=> 3-[(1-Carboxyvinyl)oxy]benzoate. Chorismate <=> 3-[(1-Carboxyvinyl)oxy]benzoate + H2O (R10666, EC 4.2.1.151). Catalysed by chorismate dehydratase: mqnA2 (AVENP_2664).
Step 2: 3-[(1-Carboxyvinyl)oxy]benzoate <=> 6-Amino-6-deoxyfutalosine. S-Adenosyl-L-methionine + 3-[(1-Carboxyvinyl)oxy]benzoate + H2O <=> 6-Amino-6-deoxyfutalosine + L-Methionine + HCO3- (R10667, EC 2.5.1.120). Catalysed by aminodeoxyfutalosine synthase: AVENP_0385.
Step 3: 6-Amino-6-deoxyfutalosine <=> Dehypoxanthine futalosine. 6-Amino-6-deoxyfutalosine + H2O <=> Dehypoxanthine futalosine + Adenine (R10668, EC 3.2.2.30). Catalysed by adenosylhomocysteine/aminodeoxyfutalosine nucleosidase: pfs (AVENP_2207).
Step 4: Dehypoxanthine futalosine <=> Cyclic dehypoxanthine futalosine. Dehypoxanthine futalosine + S-Adenosyl-L-methionine <=> Cyclic dehypoxanthine futalosine + 5'-Deoxyadenosine + L-Methionine (R08588, EC 1.21.98.1). Catalysed by cyclic dehypoxanthinyl futalosine synthase: mqnC (AVENP_1606).
Step 5: Cyclic dehypoxanthine futalosine <=> 1,4-Dihydroxy-6-naphthoate. Cyclic dehypoxanthine futalosine <=> 1,4-Dihydroxy-6-naphthoate + Glycerone (R08589, EC 4.1.99.29). Catalysed by 5,8-dihydroxy-2-naphthoate synthase: mqnD (AVENP_2956).

Reaction sequence 24:
Step 1: IMP <=> N6-(1,2-Dicarboxyethyl)-AMP. GTP + IMP + L-Aspartate <=> GDP + Orthophosphate + N6-(1,2-Dicarboxyethyl)-AMP (R01135, EC 6.3.4.4). Catalysed by adenylosuccinate synthase: purA (AVENP_0182).
Step 2: N6-(1,2-Dicarboxyethyl)-AMP <=> AMP. N6-(1,2-Dicarboxyethyl)-AMP <=> Fumarate + AMP (R01083, EC 4.3.2.2). Catalysed by adenylosuccinate lyase: purB (AVENP_0076).
Step 3: AMP <=> ADP. ATP + AMP <=> 2 ADP (R00127, EC 2.7.4.3). Catalysed by adenylate kinase: adkII (AVENP_1068), adk (AVENP_1069).
Step 4: ADP <=> ATP. ATP + NDP <=> ADP + Nucleoside triphosphate (R00331, EC 2.7.4.6). Catalysed by nucleoside-diphosphate kinase: ndk.

Reaction sequence 25:
Step 1: D-Ribulose 5-phosphate <=> D-Arabinose 5-phosphate. D-Arabinose 5-phosphate <=> D-Ribulose 5-phosphate (R01530, EC 5.3.1.13). Catalysed by arabinose-5-phosphate isomerase: kpsF (AVENP_0124).
Step 2: D-Arabinose 5-phosphate <=> 3-Deoxy-D-manno-octulosonate 8-phosphate. 3-Deoxy-D-manno-octulosonate 8-phosphate + Orthophosphate <=> Phosphoenolpyruvate + D-Arabinose 5-phosphate + H2O (R03254, EC 2.5.1.55). Catalysed by 2-dehydro-3-deoxyphosphooctonate aldolase (KDO 8-P synthase): kdsA (AVENP_2486).
Step 3: 3-Deoxy-D-manno-octulosonate 8-phosphate <=> 3-Deoxy-D-manno-octulosonate. 3-Deoxy-D-manno-octulosonate 8-phosphate + H2O <=> 3-Deoxy-D-manno-octulosonate + Orthophosphate (R03350, EC 3.1.3.45). Catalysed by 3-deoxy-D-manno-octulosonate 8-phosphate phosphatase (KDO 8-P phosphatase): kdsC (AVENP_1856).
Step 4: 3-Deoxy-D-manno-octulosonate <=> CMP-3-deoxy-D-manno-octulosonate. CTP + 3-Deoxy-D-manno-octulosonate <=> Diphosphate + CMP-3-deoxy-D-manno-octulosonate (R03351, EC 2.7.7.38). Catalysed by 3-deoxy-manno-octulosonate cytidylyltransferase (CMP-KDO synthetase): kdsB (AVENP_1542).

Reaction sequence 26:
Step 1: Sulfate <=> Adenylyl sulfate. ATP + Sulfate <=> Diphosphate + Adenylyl sulfate (R00529, EC 2.7.7.4). Catalysed by sulfate adenylyltransferase subunit 1: cysN (AVENP_3119); sulfate adenylyltransferase subunit 2: cysD (AVENP_3118).
Step 2: Adenylyl sulfate <=> 3'-Phosphoadenylyl sulfate. ATP + Adenylyl sulfate <=> ADP + 3'-Phosphoadenylyl sulfate (R00509, EC 2.7.1.25). Catalysed by adenylylsulfate kinase: cysC (AVENP_2003).
Step 3: 3'-Phosphoadenylyl sulfate <=> Sulfite. Thioredoxin + 3'-Phosphoadenylyl sulfate <=> Thioredoxin disulfide + Sulfite + Adenosine 3',5'-bisphosphate (R02021, EC 1.8.4.8). Catalysed by phosphoadenosine phosphosulfate reductase: cysH (AVENP_3117).
Step 4: Sulfite <=> Hydrogen sulfide. Hydrogen sulfide + 6 Oxidized ferredoxin + 3 H2O <=> Sulfite + 6 Reduced ferredoxin + 6 H+ (R00859, EC 1.8.7.1). Catalysed by sulfite reductase (ferredoxin): nirA1 (AVENP_0978), nirA2 (AVENP_2685).

Reaction sequence 27:
Step 1: Nitrate <=> Nitrite. Nitrite + H2O + 2 Oxidized ferredoxin <=> Nitrate + 2 Reduced ferredoxin (R00791, EC 1.7.7.2). Catalysed by ferredoxin-nitrate reductase: narB (AVENP_2364). Alternatively: Nitrite + Acceptor + H2O <=> Nitrate + Reduced acceptor (R00798, EC 1.7.99.-). Catalysed by nitrate reductase (cytochrome): napA (AVENP_0510); nitrate reductase (cytochrome), electron transfer subunit: napB (AVENP_0507).
Step 2: Nitrite <=> Ammonia. Ammonia + 3 NAD+ + 2 H2O <=> Nitrite + 3 NADH + 3 H+ (R00787, EC 1.7.1.4). Catalysed by nitrite reductase [NAD(P)H] small subunit: nirD (AVENP_2374); nitrite reductase [NAD(P)H] large subunit: nirB (AVENP_2373). Alternatively: Ammonia + 3 NADP+ + 2 H2O <=> Nitrite + 3 NADPH + 3 H+ (R00789, EC 1.7.1.4). Catalysed by nitrite reductase [NAD(P)H] small subunit: nirD; nitrite reductase [NAD(P)H] large subunit: nirB.

Reaction sequence 28:
Step 1: 3-Methyl-2-oxobutanoic acid + Acetyl-CoA <=> alpha-Isopropylmalate. alpha-Isopropylmalate + CoA <=> Acetyl-CoA + 3-Methyl-2-oxobutanoic acid + H2O (R01213, EC 2.3.3.13). Catalysed by 2-isopropylmalate synthase: leuA (AVENP_0698), leuAII (AVENP_2191).
Step 2: alpha-Isopropylmalate => (2R,3S)-3-Isopropylmalate. alpha-Isopropylmalate <=> 2-Isopropylmaleate + H2O (R03968, EC 4.2.1.33). Catalysed by 3-isopropylmalate/(R)-2-methylmalate dehydratase large subunit: leuC (AVENP_0256), AVENP_0987; 3-isopropylmalate/(R)-2-methylmalate dehydratase small subunit: AVENP_0988, leuD (AVENP_1344). Then: (2R,3S)-3-Isopropylmalate <=> 2-Isopropylmaleate + H2O (R04001, EC 4.2.1.33). Catalysed by 3-isopropylmalate/(R)-2-methylmalate dehydratase large subunit: leuC, AVENP_0987; 3-isopropylmalate/(R)-2-methylmalate dehydratase small subunit: AVENP_0988, leuD.
Step 3: (2R,3S)-3-Isopropylmalate <=> 4-Methyl-2-oxopentanoate. (2R,3S)-3-Isopropylmalate + NAD+ <=> (2S)-2-Isopropyl-3-oxosuccinate + NADH + H+ (R04426, EC 1.1.1.85). Catalysed by 3-isopropylmalate dehydrogenase: leuB (AVENP_1345). Then: 4-Methyl-2-oxopentanoate + CO2 <=> (2S)-2-Isopropyl-3-oxosuccinate (R01652). Non-enzymatic.

Reaction sequence 29 (genes listed for only part of it):
Step 1: Acetyl-CoA <=> Malonyl-CoA. ATP + Acetyl-CoA + HCO3- <=> ADP + Orthophosphate + Malonyl-CoA (R00742, EC 6.4.1.2). Catalysed by acetyl-CoA carboxylase, biotin carboxylase subunit: accC (AVENP_0109); acetyl-CoA carboxylase carboxyl transferase subunit alpha: accA (AVENP_2741); acetyl-CoA carboxylase carboxyl transferase subunit beta: accD (AVENP_0688); acetyl-CoA carboxylase biotin carboxyl carrier protein: accB (AVENP_0108).
Step 2: Malonyl-CoA <=> Malonyl-[acyl-carrier protein]. Malonyl-CoA + Acyl-carrier protein <=> CoA + Malonyl-[acyl-carrier protein] (R01626, EC 2.3.1.39). Catalysed by [acyl-carrier-protein] S-malonyltransferase: fabD (AVENP_2208).
Step 3: From the substrate of step 1: Acetyl-CoA <=> Acetyl-[acyl-carrier protein]. Reaction R01624. No gene is listed for this step.
Step 4: Acetyl-[acyl-carrier protein] + Malonyl-[acyl-carrier protein] <=> Acetoacetyl-[acp]. Reaction R04355 (fabF), as in step 1 of reaction sequence 1.
- Alternative to steps 3-4: Acetyl-CoA + Malonyl-[acyl-carrier protein] <=> Acetoacetyl-[acp]. Acetyl-CoA + Malonyl-[acyl-carrier protein] <=> Acetoacetyl-[acp] + CoA + CO2 (R10707, EC 2.3.1.180). Catalysed by 3-oxoacyl-[acyl-carrier-protein] synthase III: fabH (AVENP_0405).

Reaction sequence 30:
Step 1: Pyruvate + Thiamin diphosphate => 2-(alpha-Hydroxyethyl)thiamine diphosphate. Pyruvate + Thiamin diphosphate <=> 2-(alpha-Hydroxyethyl)thiamine diphosphate + CO2 (R00014, EC 1.2.4.1, 2.2.1.6). Catalysed by pyruvate dehydrogenase E1 component: aceE (AVENP_1899); acetolactate synthase I/II/III large subunit: ilvI (AVENP_1664), als (AVENP_3085); acetolactate synthase I/III small subunit: ilvH (AVENP_1663).
Step 2: 2-(alpha-Hydroxyethyl)thiamine diphosphate + Enzyme N6-(lipoyl)lysine <=> [Dihydrolipoyllysine-residue acetyltransferase] S-acetyldihydrolipoyllysine + Thiamin diphosphate (R03270, EC 1.2.4.1). Catalysed by pyruvate dehydrogenase E1 component: aceE.
Step 3: [Dihydrolipoyllysine-residue acetyltransferase] S-acetyldihydrolipoyllysine => Acetyl-CoA + Enzyme N6-(dihydrolipoyl)lysine. Acetyl-CoA + Enzyme N6-(dihydrolipoyl)lysine <=> CoA + [Dihydrolipoyllysine-residue acetyltransferase] S-acetyldihydrolipoyllysine (R02569, EC 2.3.1.12). Catalysed by pyruvate dehydrogenase E2 component (dihydrolipoyllysine-residue acetyltransferase): aceF (AVENP_1898).
- Alternative to steps 1-3: Pyruvate <=> Acetyl-CoA. Pyruvate + CoA + NAD+ <=> Acetyl-CoA + CO2 + NADH + H+ (R00209, EC 1.2.1.104). Catalysed by pyruvate dehydrogenase E1 component: aceE; dihydrolipoyl dehydrogenase: lpdA (AVENP_1897); pyruvate dehydrogenase E2 component (dihydrolipoyllysine-residue acetyltransferase): aceF. Alternatively: 2 Reduced ferredoxin + Acetyl-CoA + CO2 + 2 H+ <=> 2 Oxidized ferredoxin + Pyruvate + CoA (R01196, EC 1.2.7.1, 1.2.7.11). Catalysed by pyruvate ferredoxin oxidoreductase alpha subunit: porA (AVENP_0235); pyruvate ferredoxin oxidoreductase beta subunit: porB (AVENP_0234); pyruvate ferredoxin oxidoreductase delta subunit: porD (AVENP_0236); pyruvate ferredoxin oxidoreductase gamma subunit: porG (AVENP_0237); 2-oxoglutarate/2-oxoacid ferredoxin oxidoreductase subunit alpha: oorA (AVENP_2054); 2-oxoglutarate/2-oxoacid ferredoxin oxidoreductase subunit beta: oorB (AVENP_2055). Alternatively: Pyruvate + CoA + Oxidized flavodoxin <=> Acetyl-CoA + CO2 + Reduced flavodoxin (R10866, EC 1.2.8.1). Catalysed by pyruvate synthase (flavodoxin) subunit A: porA; pyruvate synthase (flavodoxin) subunit B: porB; pyruvate synthase (flavodoxin) subunit C: porG; pyruvate synthase (flavodoxin) subunit D: porD.
Step 4: Enzyme N6-(dihydrolipoyl)lysine <=> Enzyme N6-(lipoyl)lysine. Enzyme N6-(dihydrolipoyl)lysine + NAD+ <=> Enzyme N6-(lipoyl)lysine + NADH + H+ (R07618, EC 1.8.1.4). Catalysed by dihydrolipoyl dehydrogenase: lpdA.

Reaction sequence 31:
Step 1: D-Glucose 1-phosphate <=> dTDP-glucose. dTTP + D-Glucose 1-phosphate <=> Diphosphate + dTDP-glucose (R02328, EC 2.7.7.24). Catalysed by glucose-1-phosphate thymidylyltransferase: AVENP_0919.
Step 2: dTDP-glucose <=> dTDP-4-oxo-6-deoxy-D-glucose. dTDP-glucose <=> dTDP-4-oxo-6-deoxy-D-glucose + H2O (R06513, EC 4.2.1.46). Catalysed by dTDP-glucose 4,6-dehydratase: AVENP_0920.
Step 3: dTDP-4-oxo-6-deoxy-D-glucose <=> dTDP-4-dehydro-beta-L-rhamnose (R06514, EC 5.1.3.13). Catalysed by dTDP-4-dehydrorhamnose 3,5-epimerase: AVENP_2002.
Step 4: dTDP-4-dehydro-beta-L-rhamnose <=> dTDP-L-rhamnose. dTDP-L-rhamnose + NADP+ <=> dTDP-4-dehydro-beta-L-rhamnose + NADPH + H+ (R02777, EC 1.1.1.133). Catalysed by dTDP-4-dehydrorhamnose reductase: AVENP_2001.

Reaction sequence 32:
Step 1: UDP-N-acetyl-alpha-D-glucosamine <=> UDP-N-acetyl-2-amino-2-deoxy-D-glucuronate. UDP-N-acetyl-alpha-D-glucosamine + 2 NAD+ + H2O <=> UDP-N-acetyl-2-amino-2-deoxy-D-glucuronate + 2 NADH + 2 H+ (R00421, EC 1.1.1.136). Catalysed by UDP-N-acetyl-D-glucosamine/UDP-N-acetyl-D-galactosamine dehydrogenase: AVENP_0918, AVENP_2452.
Step 2: UDP-N-acetyl-2-amino-2-deoxy-D-glucuronate <=> UDP-N-acetyl-D-galactosaminuronic acid (R08706, EC 5.1.3.45). Catalysed by UDP-N-acetylglucosamine/UDP-N-acetyl-alpha-D-glucosaminouronate 4-epimerase: AVENP_0917.
Step 3: From the substrate of step 1: UDP-N-acetyl-alpha-D-glucosamine <=> UDP-N-acetyl-D-galactosamine (R00418, EC 5.1.3.7). Catalysed by UDP-N-acetylglucosamine/UDP-N-acetyl-alpha-D-glucosaminouronate 4-epimerase: AVENP_0917.
Step 4: UDP-N-acetyl-D-galactosamine <=> UDP-N-acetyl-D-galactosaminuronic acid. UDP-N-acetyl-D-galactosamine + 2 NAD+ + H2O <=> UDP-N-acetyl-D-galactosaminuronic acid + 2 NADH + 2 H+ (R06894, EC 1.1.1.-). Catalysed by UDP-N-acetyl-D-glucosamine/UDP-N-acetyl-D-galactosamine dehydrogenase: AVENP_0918, AVENP_2452.

Reaction sequence 33:
Step 1: L-Glutamate <=> L-Glutamyl 5-phosphate. ATP + L-Glutamate <=> ADP + L-Glutamyl 5-phosphate (R00239, EC 2.7.2.11). Catalysed by glutamate 5-kinase: proB (AVENP_2229).
Step 2: L-Glutamyl 5-phosphate <=> L-Glutamate 5-semialdehyde. L-Glutamate 5-semialdehyde + Orthophosphate + NADP+ <=> L-Glutamyl 5-phosphate + NADPH + H+ (R03313, EC 1.2.1.41). Catalysed by glutamate-5-semialdehyde dehydrogenase: proA (AVENP_2398).
Step 3: L-Glutamate 5-semialdehyde <=> (S)-1-Pyrroline-5-carboxylate. L-Glutamate 5-semialdehyde <=> (S)-1-Pyrroline-5-carboxylate + H2O (R03314). Non-enzymatic.
Step 4: (S)-1-Pyrroline-5-carboxylate <=> L-Proline. L-Proline + NADP+ <=> (S)-1-Pyrroline-5-carboxylate + NADPH + H+ (R01251, EC 1.5.1.2). Catalysed by pyrroline-5-carboxylate reductase: proC (AVENP_0836).

Reaction sequence 34:
Step 1: Phosphatidate <=> CDP-diacylglycerol. CTP + Phosphatidate <=> Diphosphate + CDP-diacylglycerol (R01799, EC 2.7.7.41). Catalysed by phosphatidate cytidylyltransferase: cdsA (AVENP_0269).
Step 2: CDP-diacylglycerol <=> Phosphatidylserine. CDP-diacylglycerol + L-Serine <=> CMP + Phosphatidylserine (R01800, EC 2.7.8.8). Catalysed by CDP-diacylglycerol---serine O-phosphatidyltransferase: pssA (AVENP_1721).
Step 3: Phosphatidylserine <=> Phosphatidylethanolamine. Phosphatidylserine <=> Phosphatidylethanolamine + CO2 (R02055, EC 4.1.1.65). Catalysed by phosphatidylserine decarboxylase: psd (AVENP_2895).

Reaction sequence 35:
Step 1: Carbamoyl phosphate + L-Ornithine <=> L-Citrulline. Carbamoyl phosphate + L-Ornithine <=> Orthophosphate + L-Citrulline (R01398, EC 2.1.3.3). Catalysed by ornithine carbamoyltransferase: argF (AVENP_1571).
Step 2: L-Citrulline + L-Aspartate <=> N-(L-Arginino)succinate. ATP + L-Citrulline + L-Aspartate <=> AMP + Diphosphate + N-(L-Arginino)succinate (R01954, EC 6.3.4.5). Catalysed by argininosuccinate synthase: argG (AVENP_1532).
Step 3: N-(L-Arginino)succinate <=> L-Arginine + Fumarate. N-(L-Arginino)succinate <=> Fumarate + L-Arginine (R01086, EC 4.3.2.1). Catalysed by argininosuccinate lyase: argH (AVENP_0872).

Reaction sequence 36:
Step 1: L-Serine <=> O-Acetyl-L-serine. L-Serine + Acetyl-CoA <=> O-Acetyl-L-serine + CoA (R00586, EC 2.3.1.30). Catalysed by serine O-acetyltransferase: cysE (AVENP_1871).
Step 2: O-Acetyl-L-serine + Hydrogen sulfide <=> L-Cysteine. O-Acetyl-L-serine + Hydrogen sulfide <=> L-Cysteine + Acetate (R00897, EC 2.5.1.47). Catalysed by cysteine synthase: cysK (AVENP_3115).

Reaction sequence 37:
Step 1: Acetyl-CoA <=> Acetyl phosphate. Acetyl-CoA + Orthophosphate <=> CoA + Acetyl phosphate (R00230, EC 2.3.1.8). Catalysed by phosphate acetyltransferase: pta (AVENP_0742).
Step 2: Acetyl phosphate <=> Acetate. ATP + Acetate <=> ADP + Acetyl phosphate (R00315, EC 2.7.2.1). Catalysed by acetate kinase: ackA1 (AVENP_0741), ackA2 (AVENP_0743), ackA3 (AVENP_0744).

Reaction sequence 38:
Step 1: L-Proline <=> (S)-1-Pyrroline-5-carboxylate. L-Proline + Quinone <=> (S)-1-Pyrroline-5-carboxylate + Hydroquinone (R01253, EC 1.5.5.2). Catalysed by RHH-type transcriptional regulator, proline utilization regulon repressor / proline dehydrogenase / delta 1-pyrroline-5-carboxylate dehydrogenase: putA (AVENP_2706).
Step 2: (S)-1-Pyrroline-5-carboxylate <=> L-Glutamate 5-semialdehyde. L-Glutamate 5-semialdehyde <=> (S)-1-Pyrroline-5-carboxylate + H2O (R03314). Non-enzymatic.
Step 3: L-Glutamate 5-semialdehyde <=> L-Glutamate. L-Glutamate 5-semialdehyde + NADP+ + H2O <=> L-Glutamate + NADPH + H+ (R13148, EC 1.2.1.88). Catalysed by RHH-type transcriptional regulator, proline utilization regulon repressor / proline dehydrogenase / delta 1-pyrroline-5-carboxylate dehydrogenase: putA.

Reaction sequence 39:
Step 1: GDP-mannose <=> GDP-4-dehydro-6-deoxy-D-mannose. GDP-mannose <=> GDP-4-dehydro-6-deoxy-D-mannose + H2O (R00888, EC 4.2.1.47). Catalysed by GDPmannose 4,6-dehydratase: AVENP_1999, AVENP_2930.
Step 2: GDP-4-dehydro-6-deoxy-D-mannose <=> GDP-L-fucose. GDP-L-fucose + NADP+ <=> GDP-4-dehydro-6-deoxy-D-mannose + NADPH + H+ (R05692, EC 1.1.1.271). Catalysed by GDP-L-fucose synthase: AVENP_1998.

Reaction sequence 40:
Step 1: UDP-N-acetyl-alpha-D-glucosamine <=> UDP-N-acetyl-D-mannosamine (R00420, EC 5.1.3.14). Catalysed by UDP-N-acetylglucosamine 2-epimerase (non-hydrolysing): AVENP_0921.
Step 2: UDP-N-acetyl-D-mannosamine <=> UDP-N-acetyl-D-mannosaminouronate. UDP-N-acetyl-D-mannosamine + 2 NAD+ + H2O <=> UDP-N-acetyl-D-mannosaminouronate + 2 NADH + 2 H+ (R03317, EC 1.1.1.336). Catalysed by UDP-N-acetyl-D-mannosaminuronic acid dehydrogenase: AVENP_0922.

Reaction sequence 41 (genes listed for only part of it):
Step 1: Acetyl-CoA + Oxaloacetate <=> Citrate. Reaction R00351 (gltA, prpC), as in step 1 of reaction sequence 11.
Step 2: Citrate <=> Isocitrate. Reaction R01325 (acnB), as in step 2 of reaction sequence 11. Then: Reaction R01900 (acnB), as in step 2 of reaction sequence 11. Alternatively: Reaction R01324 (acnB), as in step 2 of reaction sequence 11.
Step 3: Isocitrate <=> 2-Oxoglutarate. Reaction R01899 (icd), as in step 3 of reaction sequence 11. Then: Reaction R00268 (icd), as in step 3 of reaction sequence 11. Alternatively: Reaction R00267 (icd), as in step 3 of reaction sequence 11.
Step 4: 2-Oxoglutarate + Enzyme N6-(lipoyl)lysine => [Dihydrolipoyllysine-residue succinyltransferase] S-succinyldihydrolipoyllysine. Reaction R00621 then R03316 or R01700. No gene is listed for this step.
Step 5: [Dihydrolipoyllysine-residue succinyltransferase] S-succinyldihydrolipoyllysine => Succinyl-CoA + Enzyme N6-(dihydrolipoyl)lysine. Reaction R02570. No gene is listed for this step.
Step 6: Enzyme N6-(dihydrolipoyl)lysine <=> Enzyme N6-(lipoyl)lysine. Reaction R07618 (lpdA), as in step 4 of reaction sequence 30.

This pathway is Metabolic pathways - Arcobacter venerupis.
KEGG pathway avp01100
